Glutathione metabolism in Listeria monocytogenes Finland 1988
Subsystem of AGORA 1.03 Listeria monocytogenes Finland 1988, a genome-scale metabolic model of Listeria monocytogenes Finland 1988. It holds 4 reactions and 5 genes.

1. Alanyl Aminopeptidase (Cys-Gly) (AMPTASECG), EC 3.4.11.1, 3.4.11.2, 3.4.11.23
   L-cysteinylglycine + Water -> L-cysteine + Glycine  (cytosol)
   Genes: 393127.9.peg.1360 or 393127.9.peg.1722

2. Gamma-Glutamylcysteine Synthetase (GLUCYS), EC 6.3.2.2
   ATP + L-cysteine + L-glutamate(1-) -> ADP + gamma-L-Glutamyl-L-cysteine + proton + hydrogenphosphate  (cytosol)
   Genes: 393127.9.peg.2744

3. Glutathione Synthetase (GTHS), EC 6.3.2.3
   ATP + gamma-L-Glutamyl-L-cysteine + Glycine -> ADP + Reduced glutathione + proton + hydrogenphosphate  (cytosol)
   Genes: 393127.9.peg.2744

4. glutathione disulfide reductase (GTHRD)
   2 Reduced glutathione + Nicotinamide adenine dinucleotide phosphate <-> Oxidized glutathione + proton + Nicotinamide adenine dinucleotide phosphate - reduced  (cytosol)
   Genes: 393127.9.peg.918 or 393127.9.peg.1440

Genes: 393127.9.peg.1360, 393127.9.peg.1722, 393127.9.peg.2744, 393127.9.peg.918, 393127.9.peg.1440